Pseudomonas_putida_KT2440_SEED_model (yw595/SEED): Methionine Biosynthesis
Organism: Pseudomonas putida KT2440
19 reactions and 21 genes.

reaction | equation | compartment | EC | gene rule | PMID
5-methyltetrahydrofolate:NAD+ oxidoreductase | NAD + 5-Methyltetrahydrofolate ⇌ NADH + H+ + 5-10-Methylenetetrahydrofolate | cytosol | 1.5.1.20 | (peg.4577) or (peg.4909) | -
5-methyltetrahydrofolate:NADP+ oxidoreductase | NADP + 5-Methyltetrahydrofolate ⇌ NADPH + H+ + 5-10-Methylenetetrahydrofolate | cytosol | 1.5.1.20 | (peg.4577) or (peg.4909) | -
L-Homoserine:NADP+ oxidoreductase | NADP + L-Homoserine ⇌ NADPH + H+ + L-Aspartate4-semialdehyde | cytosol | 1.1.1.3 | (peg.1458) or (peg.655) | -
serine O-acetyltransferase | Acetyl-CoA + L-Serine → CoA + O-Acetyl-L-serine | cytosol | 2.3.1.30 | (peg.226) or (peg.382) or (peg.831) | -
O3-Acetyl-L-serine acetate-lyase (adding hydrogen sulfide) | H2S + O-Acetyl-L-serine → Acetate + H+ + L-Cysteine | cytosol | 2.5.1.65 | (peg.1104) or (peg.4510) or (peg.1641) | -
O-Acetyl-L-homoserine acetate-lyase (adding methanethiol) | H2S2O3 + O-Acetyl-L-homoserine + trdrd ⇌ Acetate + Sulfite + Homocysteine + trdox | cytosol | 2.5.1.49 | (peg.1981) or (peg.2503) | -
O-Acetyl-L-homoserine succinate-lyase (adding cysteine) | L-Cysteine + O-Acetyl-L-homoserine ⇌ Acetate + Cystathionine | cytosol | 2.5.1.49 | peg.650 | -
cysteine synthase (Thiosulfate) | H2S2O3 + O-Acetyl-L-serine + trdrd ⇌ Acetate + Sulfite + L-Cysteine + trdox | cytosol | 4.2.99.8 | (peg.1104) or (peg.4510) | -
O-Succinyl-L-homoserine succinate-lyase (adding cysteine) | Succinate + Cystathionine ⇌ L-Cysteine + O-Succinyl-L-homoserine | cytosol | 4.2.99.9 | peg.650 | -
O-Succinyl-L-homoserine succinate-lyase (adding cysteine) | H2O + O-Succinyl-L-homoserine → NH3 + Succinate + H+ + 2-Oxobutyrate | cytosol | 2.5.1.48 | peg.650 | -
O-Succinyl-L-homoserine succinate-lyase (adding cysteine) | H2S + O-Succinyl-L-homoserine ⇌ Succinate + H+ + Homocysteine | cytosol | 2.5.1.48 | (peg.1981) or (peg.2503) | -
5-Methyltetrahydropteroyltri-L-glutamate:L-homocysteine | Homocysteine + 5-Methyltetrahydropteroyltri-L-glutamate ⇌ L-Methionine + Tetrahydropteroyltri-L-glutamate | cytosol | 2.1.1.14 | peg.4576 | -
ATP:L-methione S-adenosyltransferase | H2O + ATP + L-Methionine → Phosphate + PPi + S-Adenosyl-L-methionine | cytosol | 2.5.1.6 | peg.4900 | -
5-Methyltetrahydrofolate:L-homocysteine S-methyltransferase | Homocysteine + 5-Methyltetrahydrofolate ⇌ L-Methionine + Tetrahydrofolate | cytosol | 2.1.1.14 | peg.2354 | -
S-Adenosyl-L-homocysteine hydrolase | H2O + S-Adenosyl-homocysteine ⇌ Homocysteine + Adenosine | cytosol | 3.3.1.1 | peg.5525 and peg.5526 | -
ATP:L-homoserine O-phosphotransferase | ATP + L-Homoserine ⇌ ADP + O-Phospho-L-homoserine | cytosol | 2.7.1.39 | peg.121 | -
S-Adenosyl-L-homocysteine homocysteinylribohydrolase | H2O + S-Adenosyl-homocysteine ⇌ Adenine + S-Ribosylhomocysteine | cytosol | 3.2.2.9 | peg.3227 | -
Acetyl-CoA:L-homoserine O-acetyltransferase | Acetyl-CoA + L-Homoserine → CoA + O-Acetyl-L-homoserine | cytosol | 2.3.1.31 | peg.5028 | -
O-Acetyl-L-homoserine acetate-lyase (adding methanethiol) | H2S + O-Acetyl-L-homoserine → Acetate + H+ + Homocysteine | cytosol | 2.5.1.49 | (peg.1981) or (peg.2503) | -